NL_bin_34_pep (JianfengLiu1/Biohydrogen_GEMs_iMeta), a genome-scale metabolic model of an organism or community that the file does not name: subsystems with one or two reactions
The model file names no subsystems; reactions are grouped by the subsystem or pathway that their identifiers have in BiGG, VMH, KEGG or MetaCyc, so a group may be only a fragment of its pathway.

Pantothenate and CoA biosynthesis
1. 2-dehydropantoate formaldehyde-lyase (3-methyl-2-oxobutanoate-forming) (2DHPFALDL), EC 2.1.2.11, 4.1.2.12
   2-Dehydropantoate <=> 3-Methyl-2-oxobutanoate + Formaldehyde  (cytosol)
   Genes: NL_bin_34_GM000995
2. Pantoate---beta-alanine ligase (PBAL), EC 6.3.2.1
   Beta-Alanine + ATP + (R)-Pantoate => AMP + H+ + (R)-Pantothenate + Diphosphate  (cytosol)
   Genes: NL_bin_34_GM001760

Urea cycle and metabolism of amino groups
1. 4-Aminobutyraldehyde:NAD+ oxidoreductase (4ABUTD), EC 1.2.1.3
   4-Aminobutanal + H2O + NADP+ <=> 4-Aminobutanoate + 2 H+ + NADPH  (cytosol)

Alanine, aspartate and glutamate metabolism
1. A4GA
   4-Aminobutanoate + Glyoxylate => Glycine + Succinic semialdehyde  (cytosol)

Pentose and glucuronate interconversions
1. Alpha-N-arabinofuranosidase (ABFA)
   Alpha-L-Arabinan (3 subunits) + 2 H2O => 3 L-Arabinose  (extracellular space)
   Genes: NL_bin_34_GM001311

Fatty Acid Degradation
1. Acyl-CoA dehydrogenase (butanoyl-CoA) (ACOAD1), EC 1.3.1.44, 1.3.1.9, 1.3.99.2
   Crotonoyl-CoA + H+ + NADH => Butanoyl-CoA + NAD+  (cytosol)
   Genes: NL_bin_34_GM001554
2. Acyl-CoA dehydrogenase (tetradecanoyl-CoA) (ACOAD6), EC 1.3.99.3
   NAD+ + Tetradecanoyl-CoA (n-C14:0CoA) <=> H+ + NADH + Trans-Tetradec-2-enoyl-CoA  (cytosol)

Lipids
1. Acyl CoA dehydrogenase  2 methylbutnoyl CoA (ACOAD20), EC 1.3.99.2
   2 2-Methylbutanoyl-CoA + O2 => 2 Trans-2-Methylbut-2-enoyl-CoA + 2 H2O  (cytosol)
   Genes: NL_bin_34_GM001554
2. B-ketoacyl synthetase (n-C14:0) (KAS2), EC 2.3.1.41
   Acetyl-CoA + 17 H+ + 6 Malonyl CoA + 12 NADPH => 6 CO2 + 7 CoA + 5 H2O + 12 NADP+ + Tetradecanoate (n-C14:0)  (cytosol)
   Genes: (NL_bin_34_GM000047 and NL_bin_34_GM001274 and NL_bin_34_GM002016) or (NL_bin_34_GM000047 and NL_bin_34_GM001274 and NL_bin_34_GM001575 and NL_bin_34_GM002016)

Propanoate metabolism
1. Acetyl-CoA synthase (propionate) (ACS2), EC 6.2.1.17
   ATP + CoA + Propionate (n-C3:0) => AMP + Propanoyl-CoA + Diphosphate  (cytosol)
   Genes: NL_bin_34_GM000347
2. Propionyl-CoA carboxylase (PPCOAC), EC 6.4.1.3
   ATP + Bicarbonate + Propanoyl-CoA => ADP + H+ + (S)-Methylmalonyl-CoA + Phosphate  (cytosol)
   Genes: NL_bin_34_GM000614

Alternate Carbon, Butanediol Metabolism
1. Acetoin dehydrogenase (ACTD2)
   R Acetoin + CoA + NAD+ => Acetaldehyde + Acetyl-CoA + H+ + NADH  (cytosol)
   Genes: NL_bin_34_GM002188 or (NL_bin_34_GM002187 and NL_bin_34_GM002188)

Purine metabolism (De novo)
1. Phosphoribosylaminoimidazole carboxylase  ATP dependent (AIRC1)
   5-amino-1-(5-phospho-D-ribosyl)imidazole + ATP + CO2 + H2O => 5-amino-1-(5-phospho-D-ribosyl)imidazole-4-carboxylate + ADP + 2 H+ + Phosphate  (cytosol)
2. Phosphoribosylamine---glycine ligase (PPRGL), EC 6.3.4.13
   ATP + Glycine + 5-Phospho-beta-D-ribosylamine <=> ADP + N1-(5-Phospho-D-ribosyl)glycinamide + H+ + Phosphate  (cytosol)
   Genes: NL_bin_34_GM001429

Glycerolipid metabolism
1. Alcohol dehydrogenase  glycerol  NADP (ALCD19y), EC 1.1.1.2, 1.1.1.21, 1.1.1.372, 1.1.1.72
   D-Glyceraldehyde + H+ + NADPH <=> Glycerol + NADP+  (cytosol)
   Genes: NL_bin_34_GM000727 or NL_bin_34_GM002191

Phenylalanine, tyrosine and tryptophan biosynthesis
1. Anthranilate synthase 2 (ANS2), EC 4.1.3.27
   Chorismate + Ammonium => Anthranilate + H2O + H+ + Pyruvate  (cytosol)
   Genes: NL_bin_34_GM000529 or NL_bin_34_GM000530 or (NL_bin_34_GM000529 and NL_bin_34_GM000530)

Nicotinate and nicotinamide metabolism
1. L-aspartate oxidase (ASPO2), EC 1.4.1.21
   L-Aspartate + NAD+ => 2 H+ + Iminoaspartate + NADH  (cytosol)
   Genes: NL_bin_34_GM000689

Starch and sucrose metabolism
1. Beta-glucosidase (BGLA), EC 3.2.1.21, 3.2.1.74
   Cellobiose + H2O <=> 2 D-Glucose  (cytosol)
   Genes: NL_bin_34_GM000563 or NL_bin_34_GM001945

Aromatic Compound degradation
1. Benzoylsuccinyl-CoA thiolase (BSCT)
   CoA + 4 H+ + O-Succinylbenzoyl-CoA <=> Benzoyl-CoA + Succinyl-CoA  (cytosol)
2. Succinyl:benzoate CoA transferase (SUCBZT1)
   Benzoate + 4 H+ + Succinyl-CoA <=> Benzoyl-CoA + Succinate  (cytosol)

ROS Detoxification
1. Catalase (CAT), EC 1.11.1.21, 1.11.1.6
   2 Hydrogen peroxide => 2 H2O + O2  (cytosol)
   Genes: NL_bin_34_GM001252
2. Superoxide dismutase (SPODM), EC 1.15.1.1
   2 H+ + 2 Superoxide anion => Hydrogen peroxide + O2  (cytosol)
   Genes: NL_bin_34_GM001605

Membrane bioenergetics
1. Menaquinol oxidase  71 protons (CYTB_B2)
   2 H+ [cytosol] + Menaquinol 7 [cytosol] + 0.5 O2 [cytosol] => H2O [cytosol] + 2 H+ [extracellular space] + Menaquinone 7 [cytosol]

Glyoxylate and dicarboxylate metabolism
1. 2-dehydro-3-deoxy-phosphogluconate aldolase (DDPGA), EC 4.1.3.16, 4.1.3.42
   4 Hydroxy 2 oxoglutarate <=> Glyoxylate + Pyruvate  (cytosol)
   Genes: NL_bin_34_GM000737
2. Glycolate oxidase (GLYCTO1), EC 1.1.3.15
   Glycolate + O2 => Glyoxylate + Hydrogen peroxide  (cytosol)
   Genes: NL_bin_34_GM002276

Lysine biosynthesis
1. Dihydrodipicolinate reductase (NADH) reversible (DHDPRx_r), EC 1.3.1.26
   2,3-Dihydrodipicolinate + H+ + NADH => NAD+ + 2,3,4,5-Tetrahydrodipicolinate  (cytosol)
   Genes: NL_bin_34_GM002235

Folate biosynthesis
1. Dihydroneopterin aldolase (DHNPA_1)
   Dihydroneopterin => 2 Amino 4 hydroxy 6 hydroxymethyl 7 8 dihydropteridine + Glycolaldehyde  (cytosol)
   Genes: NL_bin_34_GM000945

Riboflavin metabolism
1. GTP cyclohydrolase II (GTPCII)
   GTP + 3 H2O => 2 5 Diamino 6 hydroxy 4 5 phosphoribosylamino pyrimidine + Formate + 2 H+ + Diphosphate  (cytosol)
   Genes: NL_bin_34_GM000341
2. Diaminohydroxyphosphoribosylaminopyrimidine deaminase (DHPPDA)
   2 5 Diamino 6 hydroxy 4 5 phosphoribosylamino pyrimidine + H2O + H+ => 5-Amino-6-(5'-phosphoribosylamino)uracil + Ammonium  (cytosol)
   Genes: NL_bin_34_GM000682

Terpenoid backbone biosynthesis
1. 1-hydroxy-2-methyl-2-(E)-butenyl 4-diphosphate reductase (dmpp) (DMPPS_syn), EC 1.17.1.2
   1-hydroxy-2-methyl-2-(E)-butenyl 4-diphosphate + H+ + NADPH => Dimethylallyl diphosphate + H2O + NADP+  (cytosol)
   Genes: NL_bin_34_GM001548
2. 1-hydroxy-2-methyl-2-(E)-butenyl 4-diphosphate reductase (ipdp) (IPDPS_syn), EC 1.17.1.2
   1-hydroxy-2-methyl-2-(E)-butenyl 4-diphosphate + H+ + NADPH => H2O + Isopentenyl diphosphate + NADP+  (cytosol)
   Genes: NL_bin_34_GM001548

Energy Metabolism
1. Menaquinone:FAD oxidoreductase (FADMQOR)
   FADH2 + Menaquinone 8 => FAD + Menaquinol 8  (cytosol)
   Genes: NL_bin_34_GM001552 and NL_bin_34_GM001553

Transport, solvent extrusion
1. Formaldehyde extrusion pump (FALDep)
   Formaldehyde [cytosol] + H+ [periplasm] => Formaldehyde [extracellular space] + H+ [cytosol]
   Genes: NL_bin_34_GM000288
2. Indole transport out via proton antiport  cytosolexternal (INDOLEt5)
   H+ [periplasm] + Indole [cytosol] => H+ [cytosol] + Indole [extracellular space]
   Genes: NL_bin_34_GM000288 or NL_bin_34_GM001746

Iron uptake and metabolism
1. Ferripyoverdine complex formation  P putida KT2440 specific (FE3PYOVDL2)
   Iron (Fe3+) + Pyoverdine P putida specific <=> Ferrypyoverdine P putida KT2440 specific  (extracellular space)
   Genes: none (spontaneous)

Oxidoreduction of electron transfer metabolites
1. FNRR3
   Oxidized ferredoxin + Hydrogen => Reduced ferredoxin + 2 H+  (cytosol)
   Genes: NL_bin_34_GM000424
2. NADH dehydrogenase (ubiquinone-8 & 3.5 protons) (NADH6), EC 1.6.5.3
   4.5 H+ [cytosol] + NADH [cytosol] + Ubiquinone-8 [cytosol] => 3.5 H+ [extracellular space] + NAD+ [cytosol] + Ubiquinol-8 [cytosol]
   Genes: NL_bin_34_GM000413 and NL_bin_34_GM000414 and NL_bin_34_GM000415

Glycine, serine and threonine metabolism
1. Glycine-cleavage complex (GCCa), EC 1.4.4.2
   Glycine + H+ + Lipoylprotein S2X => S Aminomethyldihydrolipoylprotein CH6NS2X + CO2  (cytosol)
   Genes: NL_bin_34_GM001478
2. Serine racemase (SERR), EC 5.1.1.10, 5.1.1.18
   L-Serine <=> D-Serine  (cytosol)
   Genes: NL_bin_34_GM001060 or NL_bin_34_GM001527

Glucan Metabolism
1. Glucan hydrolysis by beta-1,4- and beta-1,3 glucosidase (GLS)
   Beta-1,3/1,4-glucan (Barley, n=4, Glc beta1->3,4 Glc) + 3 H2O => 4 D-Glucose  (cytosol)
   Genes: NL_bin_34_GM000563 or NL_bin_34_GM001945
2. Glucan hydrolysis by beta-1,4- and beta-1,3 glucosidase (GLS2)
   Beta-1,3/1,4-glucan (Barley, n=6, Glc beta1->3,4 Glc) + 5 H2O => 6 D-Glucose  (cytosol)
   Genes: NL_bin_34_GM000563 or NL_bin_34_GM001945

Amino acid metabolism: Alanine, Aspartate and Glutamate metabolism
1. Glutamate synthase (ferredoxin) (GLUSfx)
   2-Oxoglutarate + 2 Reduced ferredoxin + L-Glutamine + 2 H+ => 2 Oxidized ferredoxin + 2 L-Glutamate  (cytosol)

Glyoxylate Metabolism
1. Glycolate dehydrogenase (NAD) (GLYCLTDx), EC 1.1.1.26, 1.1.1.29, 1.1.1.79
   Glyoxylate + H+ + NADH => Glycolate + NAD+  (cytosol)

Hydrogen production
1. Bidirectional [NiFe] Hydrogenase (H2ASE_syn), EC 1.12.1.3, 1.12.1.5
   H+ + NADPH <=> Hydrogen + NADP+  (cytosol)
   Genes: NL_bin_34_GM001513

Nitrite metabolism
1. Hydroxylamine reductase (HAMR), EC 1.7.1.10, 1.7.99.1
   2 H+ + Hydroxylamine + NADH <=> H2O + NAD+ + Ammonium  (cytosol)
   Genes: NL_bin_34_GM000346

Sulfite metabolism
1. 3-Mercaptopyruvate:Cyanide Sulfurtransferase (HMR_6515)
   Mercaptopyruvate + Sulfite => Pyruvate + Thiosulfate  (cytosol)

Fatty acid elongation
1. B-ketoacyl synthetase (palmitate, n-C16:0) (KAS8), EC 2.3.1.41, 2.3.1.85
   Acetyl-CoA + 20 H+ + 7 Malonyl CoA + 14 NADPH => 7 CO2 + 8 CoA + 6 H2O + Hexadecanoate (n-C16:0) + 14 NADP+  (cytosol)
   Genes: NL_bin_34_GM002016 or (NL_bin_34_GM000047 and NL_bin_34_GM001274 and NL_bin_34_GM002016)

Carbohydrates and related molecules
1. Alpha N arabinofuranosidase (LAAF)
   Alpha L Arabinan + 3 H2O => 3 L-Arabinose  (extracellular space)
   Genes: NL_bin_34_GM001311 or NL_bin_34_GM001716

Laminarine Metabolism
1. Laminaribiase (LMN2)
   H2O + Laminaribiose => 2 D-Glucose  (cytosol)
   Genes: NL_bin_34_GM000563 or NL_bin_34_GM001945

Tryptophan metabolism
1. L-Tryptophan decarboxy-lyase (LTDCL), EC 4.1.1.28
   H+ + L-Tryptophan => CO2 + Tryptamine cytosol  (cytosol)
   Genes: NL_bin_34_GM001589
2. Tryptamine:oxygen oxidoreductase(deaminating)(flavin-containing) (TRYPTAOX), EC 1.4.3.21, 1.4.3.22, 1.4.3.4, 1.4.3.5, 1.4.3.6, 1.5.3.17
   H2O + O2 + Tryptamine cytosol => Hydrogen peroxide + Indole 3 acetaldehyde + Ammonium  (cytosol)

Anaplerotic Reactions
1. Malic enzyme (NADP) (ME2), EC 1.1.1.40
   L-Malate + NADP+ => CO2 + NADPH + Pyruvate  (cytosol)
   Genes: NL_bin_34_GM000735
2. Phosphoenolpyruvate carboxykinase (PPCK), EC 4.1.1.49
   ATP + Oxaloacetate => ADP + CO2 + Phosphoenolpyruvate  (cytosol)
   Genes: NL_bin_34_GM000851

Photosynthesis
1. Mehler reaction (MEHLER), EC 1.6.3.2
   H+ + NADPH + 0.5 O2 => H2O + NADP+  (cytosol)
   Genes: NL_bin_34_GM001742

Cofactor and Prosthetic Group Biosynthesis, Terpenoid backbone biosynthesis
1. 2-C-methyl-D-erythritol 4-phosphate cytidylyltransferase (MEPCT_1)
   2-C-methyl-D-erythritol 4-phosphate + CTP + H+ => 4-(cytidine 5'-diphospho)-2-C-methyl-D-erythritol + Diphosphate  (cytosol)
   Genes: NL_bin_34_GM000364

Cysteine and methionine metabolism
1. METRR
   L-Methionine <=> D-Methionine  (cytosol)
   Genes: NL_bin_34_GM001527

Cofactor biosynthesis: Folate biosynthesis
1. 5, 10 methylenetetrahydrofolate reductase NADPH (MTHFR3_1), EC 1.5.1.20
   2 H+ + 5,10-Methylenetetrahydrofolate + NADPH => 5-Methyltetrahydrofolate + NADP+  (cytosol)
   Genes: NL_bin_34_GM000669

Nucleotides
1. Nucleoside-diphosphate kinase (ATP dIDP) (NDPK10), EC 2.7.4.6
   ATP + DIDP; 2'-deoxyinosine-5'-diphosphate(3-) <=> ADP + DITP(4-)  (cytosol)
   Genes: NL_bin_34_GM002329
2. Sulfate adenylyltransferase (SADT), EC 2.7.7.4
   ATP + H+ + Sulfate => Adenosine 5'-phosphosulfate + Diphosphate  (cytosol)
   Genes: NL_bin_34_GM000595 or (NL_bin_34_GM000593 and NL_bin_34_GM000595)

Other
1. Ammomnium proton dissociation (NH3c)
   H+ + Ammonia <=> Ammonium  (cytosol)
   Genes: none (spontaneous)

Biomass and maintenance functions
1. Nucleoside-triphosphatase (ATP) (NTP1), EC 3.6.1.15, 3.6.1.3, 3.6.1.5, 3.6.1.8, 3.6.3.1, 3.6.3.10, 3.6.3.11, 3.6.3.12, 3.6.3.14, 3.6.3.15, 3.6.3.16, 3.6.3.17, 3.6.3.18, 3.6.3.19, 3.6.3.2, 3.6.3.20, 3.6.3.21, 3.6.3.22, 3.6.3.23, 3.6.3.24, 3.6.3.25, 3.6.3.26, 3.6.3.27, 3.6.3.28, 3.6.3.29, 3.6.3.3, 3.6.3.30, 3.6.3.31, 3.6.3.32, 3.6.3.33, 3.6.3.34, 3.6.3.35, 3.6.3.36, 3.6.3.37, 3.6.3.38, 3.6.3.39, 3.6.3.4, 3.6.3.40, 3.6.3.41, 3.6.3.42, 3.6.3.43, 3.6.3.44, 3.6.3.46, 3.6.3.47, 3.6.3.48, 3.6.3.49, 3.6.3.5, 3.6.3.50, 3.6.3.51, 3.6.3.52, 3.6.3.53, 3.6.3.54, 3.6.3.6, 3.6.3.7, 3.6.3.8, 3.6.3.9, 3.6.4.1, 3.6.4.10, 3.6.4.11, 3.6.4.12, 3.6.4.13, 3.6.4.2, 3.6.4.3, 3.6.4.4, 3.6.4.5, 3.6.4.6, 3.6.4.7, 3.6.4.8, 3.6.4.9
   ATP + H2O => ADP + H+ + Phosphate  (cytosol)
   Genes: NL_bin_34_GM000994 or NL_bin_34_GM001622
2. ATP maintenance requirement (ATPM), EC 3.6.1.15, 3.6.1.3, 3.6.1.5
   ATP + H2O => ADP + H+ + Phosphate  (cytosol)

Ubiquinone and other terpenoid-quinone biosynthesis
1. R05611 (OPP)
   All-trans-Heptaprenyl diphosphate + Isopentenyl diphosphate => All-trans-Octaprenyl diphosphate + Diphosphate  (cytosol)

D-Arginine and D-ornithine metabolism
1. ORNR
   Ornithine => D-Ornithine  (cytosol)
   Genes: NL_bin_34_GM001527

Gluconeogenesis
1. Pyruvate dehydrogenase (lipoamide) (PDHa), EC 1.2.4.1
   H+ + Lipoamide + Pyruvate => S-Acetyldihydrolipoamide + CO2  (cytosol)
   Genes: NL_bin_34_GM001478
2. Pyruvate dehydrogenase (dihydrolipoamide) reversible (PDHbr), EC 2.3.1.12, 2.3.1.168
   S-Acetyldihydrolipoamide + CoA <=> Acetyl-CoA + Dihydrolipoamide  (cytosol)

TCA cycle
1. Pyruvate dehydrogenase (dihydrolipoamide dehydrogenase) reversible (PDHcr), EC 1.8.1.4
   Dihydrolipoamide + NAD+ => H+ + Lipoamide + NADH  (cytosol)
   Genes: NL_bin_34_GM001478

Vitamins and Cofactor Biosynthesis
1. Phosphopantothenate-cysteine ligase (PPNCL), EC 6.3.2.5
   D-4'-Phosphopantothenate + CTP + L-Cysteine => N-((R)-4-Phosphopantothenoyl)-L-cysteine + CDP + H+ + Phosphate  (cytosol)
   Genes: NL_bin_34_GM000429

CoA Biosynthesis
1. 4'-Phosphopantothenate:L-cysteine ligase (PPNCL3), EC 6.3.2.5
   D-4'-Phosphopantothenate + ATP + L-Cysteine => N-((R)-4-Phosphopantothenoyl)-L-cysteine + AMP + H+ + Diphosphate  (cytosol)
   Genes: NL_bin_34_GM000429

Amino acid metabolism: Proline and Arginine metabolism
1. Prolyl 4-hydroxylase (PROAKGOX1), EC 1.14.11.2
   2-Oxoglutarate + O2 + L-Proline => Trans 4 Hydroxy L proline + CO2 + Succinate  (cytosol)

PHAs Metabolism
1. 3 hydroxyacyl Coa dehydratase   3R  3 hydroxy  7Z  tetradecenyl CoA (RECOAH21)
   (R)-3-hydroxy-cis-myristol-7-eoyl-CoA <=> H2O + Trans cis tetradeca 2 7 dienoyl CoA  (cytosol)
2. R hydroxy acyl CoA thioesterase  C141 (RHACOAE141)
   (R)-3-hydroxy-cis-myristol-7-eoyl-CoA + H2O => 3 hydroxy cis myristol 7 en + CoA + H+  (cytosol)

Thiamine metabolism
1. Thiamine diphosphokinase (TMDPK), EC 2.7.6.2
   ATP + Thiamin => AMP + H+ + Thiamine diphosphate  (cytosol)

Aminosugar metabolism
1. UDP-N-acetyl-D-glucosamine 2-epimerase (Hydrolysis) (UAG2EMA), EC 3.2.1.183, 5.1.3.14, 5.1.3.7
   H2O + UDP-N-acetyl-D-glucosamine <=> N-Acetyl-D-mannosamine + H+ + UDP  (cytosol)
   Genes: NL_bin_34_GM001043 or NL_bin_34_GM001665
2. UDP-N-acetylglucosamine 4-epimerase (UAG4Ei), EC 5.1.3.2, 5.1.3.7
   UDP-N-acetyl-D-glucosamine <=> UDP-N-acetyl-D-galactosamine  (cytosol)
   Genes: NL_bin_34_GM001043 or NL_bin_34_GM001766

Cell Wall/Membrane/Envelope Metabolism
1. UDP-N-acetylglucosamine 1-carboxyvinyltransferase (UAGCVT_1)
   Phosphoenolpyruvate + UDP-N-acetyl-D-glucosamine => Phosphate + UDP-N-acetyl-3-O-(1-carboxyvinyl)-D-glucosamine  (cytosol)
   Genes: NL_bin_34_GM001723

Amino acids and related molecules
1. 2 keto 4 methylthiobutyrate transamination (UNK5)
   2-keto-4-methylthiobutyrate + L-Aspartate => L-Methionine + Oxaloacetate  (cytosol)
   Genes: NL_bin_34_GM001056

Channel-type facilitator
1. Cation Diffusion Facilitator (Cdf) Tcdb:2.A.4.2.3 (r2465_1)
   Zinc [extracellular space] => Zinc [cytosol]
   Genes: NL_bin_34_GM000577 or NL_bin_34_GM000713